# Cardiolipin Biosynthesis CL(16:1(9Z)/16:0/20:5(5Z,8Z,11Z,14Z,17Z)/16:0) (SMP0209668)

Organism: Homo sapiens
Category: Metabolite Pathway / Metabolic

## Summary
Cardiolipin (CL) is an important component of the inner mitochondrial membrane where it constitutes about 20% of the total lipid composition. It is essential for the optimal function of numerous enzymes that are involved in mitochondrial energy metabolism (Wikipedia). Cardiolipin biosynthesis occurs mainly in the mitochondria, but there also exists an alternative synthesis route for CDP-diacylglycerol that takes place in the endoplasmic reticulum. This second route may supplement this pathway. All membrane-localized enzymes are coloured dark green in the image. First, dihydroxyacetone phosphate (or glycerone phosphate) from glycolysis is used by the cytosolic enzyme glycerol-3-phosphate dehydrogenase [NAD(+)] to synthesize sn-glycerol 3-phosphate. Second, the mitochondrial outer membrane enzyme glycerol-3-phosphate acyltransferase esterifies an acyl-group to the sn-1 position of sn-glycerol 3-phosphate to form 1-acyl-sn-glycerol 3-phosphate (lysophosphatidic acid or LPA). Third, the enzyme 1-acyl-sn-glycerol-3-phosphate acyltransferase converts LPA into phosphatidic acid (PA or 1,2-diacyl-sn-glycerol 3-phosphate) by esterifying an acyl-group to the sn-2 position of the glycerol backbone. PA is then transferred to the inner mitochondrial membrane to continue cardiolipin synthesis. Fourth, magnesium-dependent phosphatidate cytidylyltransferase catalyzes the conversion of PA into CDP-diacylglycerol. Fifth, CDP-diacylglycerol--glycerol-3-phosphate 3-phosphatidyltransferase synthesizes phosphatidylglycerophosphate (PGP). Sixth, phosphatidylglycerophosphatase and protein-tyrosine phosphatase dephosphorylates PGP to form phosphatidylglycerol (PG). Last, cardiolipin synthase catalyzes the synthesis of cardiolipin by transferring a phosphatidyl group from a second CDP-diacylglycerol to PG. It requires a divalent metal cation cofactor.

## Reactions among these elements
1. Cytidine triphosphate + PA(16:1(9Z)/16:0) => Pyrophosphate + CDP-DG(16:1(9Z)/16:0); catalysed by Phosphatidate cytidylyltransferase 2 (CDS2)
2. Dihydroxyacetone phosphate + NADH => Glycerol 3-phosphate + NAD; catalysed by Glycerol-3-phosphate dehydrogenase [NAD(+)], cytoplasmic (GPD1)
3. CDP-DG(16:1(9Z)/16:0) + Glycerol 3-phosphate => PGP(16:1(9Z)/16:0) + Cytidine monophosphate; catalysed by CDP-diacylglycerol--glycerol-3-phosphate 3-phosphatidyltransferase, mitochondrial (PGS1)

## Proteins
Glycerol-3-phosphate dehydrogenase [NAD(+)], cytoplasmic (GPD1, P21695); 1-Acyl-sn-glycerol-3-phosphate acyltransferase epsilon (AGPAT5, Q9NUQ2); Phosphatidate cytidylyltransferase 2 (CDS2, O95674); CDP-diacylglycerol--glycerol-3-phosphate 3-phosphatidyltransferase, mitochondrial (PGS1, Q32NB8); Phosphatidylglycerophosphatase and protein-tyrosine phosphatase 1 (PTPMT1, Q8WUK0); Cardiolipin synthase (CRLS1, Q9UJA2); Glycerol-3-phosphate acyltransferase

## Genes in the diagram
GPAM

## Metabolites
CDP-DG(16:1(9Z)/16:0); Coenzyme A; Cytidine monophosphate; Cytidine triphosphate; Dihydroxyacetone phosphate; Glycerol 3-phosphate; Hydrogen Ion; LysoPA(16:1(9Z)/0:0); NAD; NADH; PA(16:1(9Z)/16:0); PG(16:0/16:0); PGP(16:1(9Z)/16:0); Phosphate; Pyrophosphate; Water

## References
PMID 16678169, PMID 21173190, PMID 22409430, PMID 18238778, PMID 16460752, PMID 24549054, PMID 7772607, PMID 14702039, PMID 17974005